EMBL GEMs Oceanobacillus picturae S1: Murein Recycling
Organism: Oceanobacillus picturae S1
15 reactions and 7 genes.
The model file names no subsystems; reactions are grouped by the subsystem or pathway that their identifiers have in BiGG, VMH, KEGG or MetaCyc, so a group may be only a fragment of its pathway.

reaction | equation | compartment | EC | gene rule | PMID
LALGP: L-alanyl-gamma-L-glutamate peptidase | L-alanine-L-glutamate + H2O => L-Alanine + L-Glutamate | cytosol | 3.4.13.18 | WP_036572704.1 | -
MDDEP3pp: Murein D,D-endopeptidase (murein5px4p) (periplasm) | H2O + Two disacharide linked murein units, pentapeptide crosslinked tetrapeptide (A2pm->D-ala) (middle of chain) => Two linked disacharide pentapeptide and tetrapeptide murein units (uncrosslinked, middle of chain) | periplasm | - | WP_036573514.1 | -
MDDEP4pp: Murein D,D-endopeptidase (murein4px4px4p) (periplasm) | H2O + Three disacharide linked murein units (tetrapeptide crosslinked tetrapeptide (A2pm->D-ala) & tetrapeptide corsslinked tetrapeptide (A2pm->D-ala)) (middle of chain) => Three disacharide linked murein units (tetrapeptide crosslinked tetrapeptide (A2pm->D-ala), one uncrosslinked tetrapaptide) (middle of chain) | periplasm | - | WP_036573514.1 | -
MLTGY4pp: Murein lytic transglycosylase (murein4px4p4p) (periplasm) | Three disacharide linked murein units (tetrapeptide crosslinked tetrapeptide (A2pm->D-ala), one uncrosslinked tetrapaptide) (middle of chain) => N-Acetyl-D-glucosamine(anhydrous)N-Acetylmuramyl-tetrapeptide + Two disacharide linked murein units, tetrapeptide corsslinked tetrapeptide (A2pm->D-ala) (middle of chain) | periplasm | - | WP_036572182.1 or WP_036577593.1 | -
AGM4PApp: N-Acetyl-D-glucosamine(anhydrous)N-Acetylmuramyl-tetrapeptide amidase (periplasm) | N-Acetyl-D-glucosamine(anhydrous)N-Acetylmuramyl-tetrapeptide + H2O => L-alanine-D-glutamate-meso-2,6-diaminoheptanedioate-D-alanine + N-Acetyl-D-glucosamine(anhydrous)N-Acetylmuramic acid | periplasm | - | WP_036575086.1 | -
AGMt2pp: GlcNAc-anhMurNAc transport in via proton symport (periplasm) | N-Acetyl-D-glucosamine(anhydrous)N-Acetylmuramic acid [periplasm] + H+ [periplasm] => N-Acetyl-D-glucosamine(anhydrous)N-Acetylmuramic acid [cytosol] + H+ [cytosol] | several | - | - | -
AGMH: N-Acetyl-D-glucosamine(anhydrous)N-Acetylmuramyl beta -1,4-N-acetylglucosaminidase | N-Acetyl-D-glucosamine(anhydrous)N-Acetylmuramic acid + H2O => N-Acetyl-D-glucosamine + 1,6-anhydrous-N-Acetylmuramate | cytosol | - | - | -
ACGAMK: N-acetylglucosamine kinase | N-Acetyl-D-glucosamine + ATP => N-Acetyl-D-glucosamine 6-phosphate + ADP + H+ | cytosol | 2.7.1.59 | - | -
ANHMK: 1,6-anhydrous-N-Acetylmuramate kinase | 1,6-anhydrous-N-Acetylmuramate + ATP + H2O => N-acetylmuramate 6-phosphate + ADP + H+ | cytosol | - | - | -
AGM4PCPpp: N-Acetyl-D-glucosamine(anhydrous)N-Acetylmuramyl-tetrapeptide L,D-carboxypeptidase (periplasmic) | N-Acetyl-D-glucosamine(anhydrous)N-Acetylmuramyl-tetrapeptide + H2O => D-Alanine + N-Acetyl-D-glucosamine(anhydrous)N-Acetylmuramyl-tripeptide | periplasm | - | - | -
AGM3PApp: N-Acetyl-D-glucosamine(anhydrous)N-Acetylmuramyl-tripeptide amidase (periplasm) | N-Acetyl-D-glucosamine(anhydrous)N-Acetylmuramyl-tripeptide + H2O => L-alanine-D-glutamate-meso-2,6-diaminoheptanedioate + N-Acetyl-D-glucosamine(anhydrous)N-Acetylmuramic acid | periplasm | - | WP_036575086.1 | -
MDDEP1pp: Murein D,D-endopeptidase (murein4px4p) (periplasm) | H2O + Two disacharide linked murein units, tetrapeptide corsslinked tetrapeptide (A2pm->D-ala) (middle of chain) => Two linked disacharide tetrapeptide murein units (uncrosslinked, middle of chain) | periplasm | - | WP_036573514.1 | -
MLTGY1pp: Murein lytic transglycosylase (murein4p4p) (periplasm) | Two linked disacharide tetrapeptide murein units (uncrosslinked, middle of chain) => 2 N-Acetyl-D-glucosamine(anhydrous)N-Acetylmuramyl-tetrapeptide | periplasm | - | WP_036572182.1 or WP_036577593.1 | -
MLDEP2pp: Murein L,D-endopeptidase (murein5px3p) (periplasm) | H2O + Two disacharide linked murein units, pentapeptide corsslinked tripeptide (A2pm->A2pm) (middle of chain) => Two linked disacharide pentapeptide and tripeptide murein units (uncrosslinked, middle of chain) | periplasm | - | WP_036573010.1 or WP_036575088.1 | -
MLTGY2pp: Murein lytic transglycosylase (murein4p3p) (periplasm) | Two linked disacharide tetrapeptide and tripeptide murein units (uncrosslinked, middle of chain) => N-Acetyl-D-glucosamine(anhydrous)N-Acetylmuramyl-tripeptide + N-Acetyl-D-glucosamine(anhydrous)N-Acetylmuramyl-tetrapeptide | periplasm | - | WP_036572182.1 or WP_036577593.1 | -

Genes: WP_036575086.1, WP_036572704.1, WP_036573514.1, WP_036573010.1, WP_036575088.1, WP_036572182.1, WP_036577593.1